Vitamin B2 metabolism in Bacillus subtilis subsp subtilis str BSP1
Subsystem of AGORA2 Bacillus subtilis subsp subtilis str BSP1, a genome-scale metabolic model of Bacillus subtilis subsp subtilis str BSP1, version 2.01. It holds 12 reactions and 13 genes.

reaction | equation | compartment | EC | gene rule | PMID
3,4-Dihydroxy-2-butanone-4-phosphate synthase | D-ribulose 5-phosphate(2-) → 3,4-dihydroxy-2-butanone 4-phosphate + Formate + H+ | cytosol | 4.1.99.12 | A7A1_RS09265 and A7A1_RS09265 | -
riboflavin synthase | 4-(1-D-Ribitylamino)-5-aminouracil + 3,4-dihydroxy-2-butanone 4-phosphate → 6,7-Dimethyl-8-(1-D-ribityl)lumazine + 2 H2O + phosphate | cytosol | 2.5.1.9 | A7A1_RS09270 | -
riboflavin synthase | 2 6,7-Dimethyl-8-(1-D-ribityl)lumazine → 4-(1-D-Ribitylamino)-5-aminouracil + Riboflavin | cytosol | 2.5.1.9 | A7A1_RS09260 | -
Riboflavin Kinase | ATP + Riboflavin → ADP + FMN + H+ | cytosol | 2.7.1.26 | (A7A1_RS11830 or A7A1_RS06275) and (A7A1_RS06275 or A7A1_RS11830) | -
FMN Adenylyltransferase | ATP + FMN + H+ → FAD + Diphosphate | cytosol | 2.7.7.2 | (A7A1_RS11830 or A7A1_RS06275) and (A7A1_RS11830 or A7A1_RS06275) | -
Ferroxidase | 4 Fe2+ + 4 H+ + O2 → 4 Fe3+ + 2 H2O | cytosol | 1.16.3.1 | A7A1_RS05610 or A7A1_RS04265 | -
GTP cyclohydrolase II | GTP + 3 H2O → 2,5-Diamino-6-hydroxy-4-(5-phosphoribosylamino)-pyrimidine + Formate + 2 H+ + Diphosphate | cytosol | 3.5.4.25 | A7A1_RS09265 | -
diaminohydroxyphosphoribosylaminopyrimidine deaminase | 2,5-Diamino-6-hydroxy-4-(5-phosphoribosylamino)-pyrimidine + H2O + H+ → 5-Amino-6-(5-phosphoribosylamino)uracil + Ammonium | cytosol | 3.5.4.26 | A7A1_RS09255 and A7A1_RS09255 | -
5-amino-6-(5-phosphoribosylamino)uracil reductase | 5-Amino-6-(5-phosphoribosylamino)uracil + H+ + NADPH → 5-Amino-6-(5-phosphoribitylamino)uracil + NADP+ | cytosol | 1.1.1.193 | A7A1_RS09255 | -
pyrimidine phosphatase | 5-Amino-6-(5-phosphoribitylamino)uracil + H2O → 4-(1-D-Ribitylamino)-5-aminouracil + phosphate | cytosol | 3.1.3.- | - | -
GTP diphosphokinase | ATP + GTP → AMP + Guanosine 3-diphosphate 5-triphosphate + H+ | cytosol | 2.7.6.5 | A7A1_RS07175 or (A7A1_RS14565 or A7A1_RS01345) | -
5-Nucleotidase (dTMP) | H2O + NMN → phosphate + N-Ribosylnicotinamide | cytosol | 3.1.3.35, 3.1.3.5, 3.1.3.89 | A7A1_RS15800 or A7A1_RS16565 | -

Genes: A7A1_RS09255, A7A1_RS09265, A7A1_RS05610, A7A1_RS04265, A7A1_RS11830, A7A1_RS06275, A7A1_RS07175, A7A1_RS14565, A7A1_RS01345, A7A1_RS15800, A7A1_RS16565, A7A1_RS09270, A7A1_RS09260